One subsystem of AGORA2 Escherichia coli 09BKT078844, a genome-scale metabolic model of Escherichia coli 09BKT078844, version 2.01: 33 reactions and 36 genes.

- 3-hydroxycinnamic acid + proton + Nicotinamide adenine dinucleotide - reduced + O2 → 2,3-dihydroxicinnamic acid + Water + Nicotinamide adenine dinucleotide in the cytosol. 3-hydroxycinnamate hydroxylase (EC 1.14.13.-), encoded by BC27_RS22260.
- 2,3-dihydroxicinnamic acid + O2 → proton + 2-hydroxy-6-ketononatrienedioate in the cytosol. 2,3-dihydroxycinnamate 1,2-dioxygenase (EC 1.13.11.16), encoded by BC27_RS22255.
- Water + 2-hydroxy-6-ketononatrienedioate → Fumarate + proton + 2-Oxopent-4-enoate in the cytosol. 2-hydroxy-6-ketononotrienedioate hydrolase (EC 3.7.1.14), encoded by BC27_RS22250.
- Water + 2-Oxopent-4-enoate → 4-Hydroxy-2-oxopentanoate in the cytosol. 2-oxopent-4-enoate hydratase (EC 4.2.1.80), encoded by BC27_RS22245 or WP_000160723.1.
- 4-Hydroxy-2-oxopentanoate → Acetaldehyde + Pyruvate in the cytosol. 4-hydroxy-2-oxopentanoate aldolase (EC 4.1.3.39), encoded by (WP_001013510.1 or BC27_RS22235) or (WP_001013510.1 or BC27_RS22235).
- 3-(3-hydroxy-phenyl)propionate + proton + Nicotinamide adenine dinucleotide - reduced + O2 → 3-(2,3-Dihydroxyphenyl)propanoate + Water + Nicotinamide adenine dinucleotide in the cytosol. 3-(3-hydroxy-phenyl)propionate hydroxylase (EC 1.14.13.-), encoded by BC27_RS22260.
- 3-(2,3-Dihydroxyphenyl)propanoate + O2 → proton + 2-Hydroxy-6-oxonona-2,4-diene-1,9-dioate in the cytosol. 2,3-dihydroxypheylpropionate 1,2-dioxygenase (EC 1.13.11.16), encoded by BC27_RS22255.
- Water + 2-Hydroxy-6-oxonona-2,4-diene-1,9-dioate → proton + 2-Oxopent-4-enoate + Succinate in the cytosol. 2-hydroxy-6-ketonona-2,4-dienedioic acid hydrolase (EC 3.7.1.-), encoded by BC27_RS22250.
- D-Erythrose 4-phosphate + Water + Phosphoenolpyruvate → 2-Dehydro-3-deoxy-D-arabino-heptonate 7-phosphate + hydrogenphosphate in the cytosol. 3-deoxy-D-arabino-heptulosonate 7-phosphate synthetase (EC 4.1.2.15), encoded by unknown genes and (BC27_RS14040 or BC27_RS20340 or BC27_RS09040).
- 2-Dehydro-3-deoxy-D-arabino-heptonate 7-phosphate → 3-Dehydroquinate + hydrogenphosphate in the cytosol. 3-dehydroquinate synthase (EC 4.2.3.4), encoded by BC27_RS05415 or WP_000439863.1.
- 3-Dehydroquinate → 3-Dehydroshikimate + Water in the cytosol. 3-dehydroquinate dehydratase, irreversible (EC 4.2.1.10), encoded by BC27_RS14105.
- 3-Dehydroshikimate + proton + Nicotinamide adenine dinucleotide phosphate - reduced ⇌ Nicotinamide adenine dinucleotide phosphate + Shikimate in the cytosol. shikimate dehydrogenase (EC 1.1.1.25), encoded by BC27_RS05835 or BC27_RS14110 or WP_000451254.1 or WP_000383479.1.
- Nicotinamide adenine dinucleotide + Shikimate ⇌ 3-Dehydroshikimate + proton + Nicotinamide adenine dinucleotide - reduced in the cytosol. shikimate:NAD+ 3-oxidoreductase, encoded by WP_000383479.1.
- ATP + Shikimate → ADP + proton + Shikimate 5-phosphate in the cytosol. shikimate kinase (EC 2.7.1.71), encoded by 1081887.3.4145_1.peg.
- Phosphoenolpyruvate + Shikimate 5-phosphate ⇌ 5-O-(1-Carboxyvinyl)-3-phosphoshikimate + hydrogenphosphate in the cytosol. 3-phosphoshikimate 1-carboxyvinyltransferase (EC 2.5.1.19), encoded by 1081887.3.1192_6.peg.
- 5-O-(1-Carboxyvinyl)-3-phosphoshikimate → chorismate + hydrogenphosphate in the cytosol. chorismate synthase (EC 4.2.3.5), encoded by 1081887.3.3087.peg.
- chorismate → Prephenate in the cytosol. chorismate mutase (EC 5.4.99.5), encoded by 1081887.3.3349_10_13.peg or 1081887.3.3350_10_23.peg.
- L-Arogenate + 2-Oxoglutarate ⇌ L-glutamate + Prephenate in the cytosol. L-arogenate aminotransferase, encoded by BC27_RS06795 or WP_001303670.1.
- 2-Oxoglutarate + L-phenylalanine ⇌ L-glutamate + keto-phenylpyruvate in the cytosol. Phenylalanine Transaminase (EC 2.6.1.1, 2.6.1.42, 2.6.1.5, 2.6.1.57, 2.6.1.58, 2.6.1.9), encoded by 1081887.3.1212_21.peg or 1081887.3.2696_20.peg or 1081887.3.4939_16.peg.
- L-Arogenate + Oxaloacetate ⇌ L-aspartate + Prephenate in the cytosol. L-arogenate:2-oxoglutarate aminotransferase (EC 2.6.1.57), encoded by 1081887.3.1212_21.peg or 1081887.3.2696_20.peg or 1081887.3.4939_16.peg.
- proton + Prephenate → Carbon dioxide + Water + keto-phenylpyruvate in the cytosol. prephenate dehydratase (EC 4.2.1.51), encoded by 1081887.3.3349_10_13.peg.
- Nicotinamide adenine dinucleotide phosphate + Quinate ⇌ 3-Dehydroquinate + proton + Nicotinamide adenine dinucleotide phosphate - reduced in the cytosol. L-quinate:NADP+ 3-oxidoreductase, encoded by WP_000383479.1.
- Nicotinamide adenine dinucleotide + Quinate ⇌ 3-Dehydroquinate + proton + Nicotinamide adenine dinucleotide - reduced in the cytosol. Quinate:NAD+ 5-oxidoreductase, encoded by WP_000383479.1.
- proton + Melilotate + Nicotinamide adenine dinucleotide - reduced + O2 → 3-(2,3-Dihydroxyphenyl)propanoate + Water + Nicotinamide adenine dinucleotide in the cytosol. Melilotate 3-monooxygenase (EC 1.14.13.4), encoded by BC27_RS22260.
- ATP + Coenzyme A + phenylacetate → AMP + phenylacetyl-CoA(4-) + Diphosphate in the cytosol. Phenylacetate Coenzyme A Ligase (EC 6.2.1.30), no gene assigned.
- Water + O2 + phenylacetyl-CoA(4-) → cis-dihydrodiol derivative of phenylacetyl-CoA in the cytosol. predicted multicomponent oxygenase/reductase subunit for phenylacetic acid degradation (EC 1.14.13.149), no gene assigned.
- Coenzyme A + cis-dihydrodiol derivative of phenylacetyl-CoA + Water → Acetyl-CoA + 3-hydroxyadipyl-CoA in the cytosol. Beta-ketoadipyl-CoA thiolase (EC 2.3.1.16), no gene assigned.
- proton + L-phenylalanine → Carbon dioxide + 2-phenylethanamine in the cytosol. L-Phenylalanine Carboxy-Lyase (EC 4.1.1.28, 4.1.1.53), encoded by WP_001005582.1 or BC27_RS02240.
- proton + Nicotinamide adenine dinucleotide - reduced + O2 + Phenylpropanoate → cis-3-(3-carboxyethyl)-3,5-cyclohexadiene-1,2-diol + Nicotinamide adenine dinucleotide in the cytosol. Phenylpropanoate Dioxygenase (EC 1.14.12.19), encoded by BC27_RS09315 or BC27_RS09310 or (BC27_RS0127395 and BC27_RS09300).
- cis-3-(3-carboxyethyl)-3,5-cyclohexadiene-1,2-diol + Nicotinamide adenine dinucleotide → 3-(2,3-Dihydroxyphenyl)propanoate + proton + Nicotinamide adenine dinucleotide - reduced in the cytosol. 2,3-dihydroxyphenylpropionate dehydrogenase (EC 1.3.1.87), encoded by BC27_RS09305.
- L-phenylalanine ⇌ trans-Cinnamate + Ammonium in the cytosol. L-Phenylalanine ammonia-lyase, encoded by BC27_RS29440 or WP_001301840.1.
- trans-Cinnamate + proton + Nicotinamide adenine dinucleotide - reduced + O2 → cis-3-(3-carboxyethenyl)-3,5-cyclohexadiene-1,2-diol + Nicotinamide adenine dinucleotide in the cytosol. Cinnamate dioxygenase (EC 1.14.12.19, 1.14.12.-), encoded by BC27_RS09315 or BC27_RS09310.
- cis-3-(3-carboxyethenyl)-3,5-cyclohexadiene-1,2-diol + Nicotinamide adenine dinucleotide → 2,3-dihydroxicinnamic acid + proton + Nicotinamide adenine dinucleotide - reduced in the cytosol. 2,3-dihydroxycinnamate dehydrogenase (EC 1.3.1.87), encoded by BC27_RS09305.

Genes: BC27_RS22260, 1081887.3.3349_10_13.peg, 1081887.3.3350_10_23.peg, 1081887.3.3087.peg, BC27_RS09315, BC27_RS09310, BC27_RS14040, BC27_RS20340, BC27_RS09040, BC27_RS09305, BC27_RS22255, BC27_RS05415, WP_000439863.1, BC27_RS14105, BC27_RS22250, WP_001013510.1, BC27_RS22235, BC27_RS06795, WP_001303670.1, 1081887.3.1212_21.peg, 1081887.3.2696_20.peg, 1081887.3.4939_16.peg, BC27_RS22245, WP_000160723.1, WP_001005582.1, BC27_RS02240, BC27_RS0127395, BC27_RS09300, 1081887.3.1192_6.peg, BC27_RS29440, WP_001301840.1, WP_000383479.1, BC27_RS05835, BC27_RS14110, WP_000451254.1, 1081887.3.4145_1.peg

Subsystem: Phenylalanine metabolism